urea degradation I in an organism or community that the file does not name
Subsystem of UTI89 (PaulineGHG/aucomana), a genome-scale metabolic model of an organism or community that the file does not name. It holds 3 reactions and 2 genes.

reaction | equation | compartment | EC | gene rule | PMID
hypothetical protein | ATP + urea + CO2 + H2O => 2 H+ + ADP + phosphate + urea-1-carboxylate | cytosol | - | UTI89_C0710 | -
hypothetical protein YbgJ | urea-1-carboxylate + H2O => 2 carbamate + H+ | cytosol | - | (UTI89_C0710) or (UTI89_C0709) | -
cyanase | carbamate + 2 H+ => CO2 + ammonium | cytosol | - | - | -

Genes: UTI89_C0710, UTI89_C0709